Fatty acid synthesis in Porphyromonas gingivalis W83
Subsystem of AGORA 1.03 Porphyromonas gingivalis W83, a genome-scale metabolic model of Porphyromonas gingivalis W83. It holds 122 reactions and 8 genes.

- 10-methyl-undecanoyl-ACP + H+ + Malonyl-[acyl-carrier protein] => 12-methyl-3-oxo-tridecanoyl-ACP + acyl carrier protein + CO2 in the cytosol. 10-methyl-undecanoyl-ACPmalonyl-[acyl-carrier-protein] C-acyltransferase (decarboxylating), encoded by 242619.13.peg.2128 and 242619.13.peg.1737.
- 12-methyl-3-oxo-tridecanoyl-ACP + H+ + NADPH <=> 12-methyl-3-hydroxy-tridecanoyl-ACP + NADP+ in the cytosol. 12-methyl-3-oxo-tridecanoyl-ACPNADP+ oxidoreductase, encoded by 242619.13.peg.1230.
- 12-methyl-3-hydroxy-tridecanoyl-ACP => 12-methyl-trans-tridec-2-enoyl-ACP + H2O in the cytosol. 12-methyl-3-hydroxy-tridecanoyl-ACP hydro-lyase, encoded by 242619.13.peg.67.
- acyl carrier protein + ATP + laurate => AMP + Dodecanoyl-ACP (n-C12:0ACP) + Diphosphate in the cytosol. acyl-[acyl-carrier-protein] synthetase  (n-C12:0) (EC 6.2.1.), no gene assigned.
- Dodecanoyl-ACP (n-C12:0ACP) + H+ + Malonyl-[acyl-carrier protein] => 3-Oxotetradecanoyl-[acyl-carrier protein] + acyl carrier protein + CO2 in the cytosol. 3-oxoacyl-[acyl-carrier-protein] synthase (n-C14:0) (EC 2.3.1.86), encoded by 242619.13.peg.2128 and 242619.13.peg.1737.
- 3-Oxotetradecanoyl-[acyl-carrier protein] + H+ + NADPH <=> (R)-3-Hydroxytetradecanoyl-[acyl-carrier protein] + NADP+ in the cytosol. 3-oxoacyl-[acyl-carrier-protein] reductase (n-C14:0) (EC 1.1.1.100, 2.3.1.-, 2.3.1.85), encoded by 242619.13.peg.1230.
- (R)-3-Hydroxytetradecanoyl-[acyl-carrier protein] => H2O + trans-Tetradec-2-enoyl-[acyl-carrier protein] in the cytosol. 3-hydroxyacyl-[acyl-carrier-protein] dehydratase (n-C14:0) (EC 2.3.1.-, 2.3.1.85, 2.3.1.86), encoded by 242619.13.peg.67.
- H+ + NADH + trans-Tetradec-2-enoyl-[acyl-carrier protein] => Myristoyl-ACP (n-C14:0ACP) + NAD+ in the cytosol. enoyl-[acyl-carrier-protein] reductase (NADH) (n-C14:0) (EC 2.3.1.-), no gene assigned.
- H+ + Malonyl-[acyl-carrier protein] + Myristoyl-ACP (n-C14:0ACP) => 3-Oxohexadecanoyl-[acyl-carrier protein] + acyl carrier protein + CO2 in the cytosol. 3-oxoacyl-[acyl-carrier-protein] synthase (n-C16:0) (EC 2.3.1.86), encoded by 242619.13.peg.2128 and 242619.13.peg.1737.
- 3-Oxohexadecanoyl-[acyl-carrier protein] + H+ + NADPH <=> R-3-hydroxypalmitoyl-[acyl-carrier protein] + NADP+ in the cytosol. 3-oxoacyl-[acyl-carrier-protein] reductase (n-C16:0) (EC 1.1.1.100, 2.3.1.-, 2.3.1.85), encoded by 242619.13.peg.1230.
- R-3-hydroxypalmitoyl-[acyl-carrier protein] => H2O + trans-Hexadec-2-enoyl-[acyl-carrier protein] in the cytosol. 3-hydroxyacyl-[acyl-carrier-protein] dehydratase (n-C16:0) (EC 2.3.1.-, 2.3.1.85, 2.3.1.86), encoded by 242619.13.peg.67.
- H+ + NADH + trans-Hexadec-2-enoyl-[acyl-carrier protein] => NAD+ + Palmitoyl-ACP (n-C16:0ACP) in the cytosol. enoyl-[acyl-carrier-protein] reductase (NADH) (n-C16:0) (EC 1.3.1.9), no gene assigned.
- H+ + Malonyl-[acyl-carrier protein] + Palmitoyl-ACP (n-C16:0ACP) => 3-Oxooctadecanoyl-[acyl-carrier protein] + acyl carrier protein + CO2 in the cytosol. 3-oxoacyl-[acyl-carrier-protein] synthase (n-C18:0) (EC 2.3.1.41), encoded by 242619.13.peg.2128 and 242619.13.peg.1737.
- 3-Oxooctadecanoyl-[acyl-carrier protein] + H+ + NADPH <=> (R)-3-Hydroxyoctadecanoyl-[acyl-carrier protein] + NADP+ in the cytosol. 3-oxoacyl-[acyl-carrier-protein] reductase (n-C18:0) (EC 1.1.1.100), encoded by 242619.13.peg.1230.
- (R)-3-Hydroxyoctadecanoyl-[acyl-carrier protein] => H2O + trans-octadec-2-enoyl-[acyl-carrier protein] in the cytosol. 3-hydroxyacyl-[acyl-carrier-protein] dehydratase (n-C18:0) (EC 2.3.1.-, 4.2.1.-, 4.2.1.61), encoded by 242619.13.peg.67.
- H+ + NADH + trans-octadec-2-enoyl-[acyl-carrier protein] => NAD+ + Octadecanoyl-ACP (n-C18:0ACP) in the cytosol. enoyl-[acyl-carrier-protein] reductase (NADH) (n-C18:0) (EC 1.3.1.9), no gene assigned.
- 2 H+ + Malonyl-[acyl-carrier protein] + Myristoyl-ACP (n-C14:0ACP) + NADPH => R-3-hydroxypalmitoyl-[acyl-carrier protein] + acyl carrier protein + CO2 + NADP+ in the cytosol. 3-hydroxy-palmetoyl-ACP synthesis, no gene assigned.
- 12-methyl-tridecanoyl-ACP + H+ + Malonyl-[acyl-carrier protein] => 14-methyl-3-oxo-pentadecanoyl-ACP + acyl carrier protein + CO2 in the cytosol. 12-methyl-tridecanoyl-ACPmalonyl-[acyl-carrier-protein] C-acyltransferase (decarboxylating), encoded by 242619.13.peg.2128 and 242619.13.peg.1737.
- 14-methyl-3-oxo-pentadecanoyl-ACP + H+ + NADPH <=> 14-methyl-3-hydroxy-pentadecanoyl-ACP + NADP+ in the cytosol. 14-methyl-3-oxo-pentadecanoyl-ACPNADP+ oxidoreductase, encoded by 242619.13.peg.1230.
- 14-methyl-3-hydroxy-pentadecanoyl-ACP => 14-methyl-trans-pentadec-2-enoyl-ACP + H2O in the cytosol. 14-methyl-3-hydroxy-pentadecanoyl-ACP hydro-lyase, encoded by 242619.13.peg.67.
- 2-methylpropionyl-ACP,isobutyryl-ACP + H+ + Malonyl-[acyl-carrier protein] => 4-methyl-3-oxo-pentanoyl-ACP + acyl carrier protein + CO2 in the cytosol. 2-methylpropionyl-ACPmalonyl-[acyl-carrier-protein] C-acyltransferase (decarboxylating), encoded by 242619.13.peg.2128 and 242619.13.peg.1737.
- 4-methyl-3-oxo-pentanoyl-ACP + H+ + NADPH <=> 4-methyl-3-hydroxy-pentanoyl-ACP + NADP+ in the cytosol. 4-methyl-3-oxo-pentanoyl-ACPNADP+ oxidoreductase, encoded by 242619.13.peg.1230.
- 4-methyl-3-hydroxy-pentanoyl-ACP => 4-methyl-trans-pent-2-enoyl-ACP + H2O in the cytosol. 4-methyl-3-hydroxy-pentanoyl-ACP hydro-lyase, encoded by 242619.13.peg.67.
- 3-methylbutanoyl-ACP,isovaleryl-ACP + H+ + Malonyl-[acyl-carrier protein] => 5-methyl-3-oxo-hexanoyl-ACP + acyl carrier protein + CO2 in the cytosol. 3-methylbutanoyl-ACPmalonyl-[acyl-carrier-protein] C-acyltransferase (decarboxylating), encoded by 242619.13.peg.2128 and 242619.13.peg.1737.
- 5-methyl-3-oxo-hexanoyl-ACP + H+ + NADPH <=> 5-methyl-3-hydroxy-hexanoyl-ACP + NADP+ in the cytosol. 5-methyl-3-oxo-hexanoyl-ACPNADP+ oxidoreductase, encoded by 242619.13.peg.1230.
- 5-methyl-3-hydroxy-hexanoyl-ACP => 5-methyl-trans-hex-2-enoyl-ACP + H2O in the cytosol. 5-methyl-3-hydroxy-hexanoyl-ACP hydro-lyase, encoded by 242619.13.peg.67.
- 5-methyl-trans-hex-2-enoyl-ACP + H+ + NADH => 5-methyl-hexanoyl-ACP + NAD+ in the cytosol. 5-methyl-trans-hex-2-enoyl-ACPNAD+ oxidoreductase (A-specific), no gene assigned.
- 5-methyl-hexanoyl-ACP + H+ + Malonyl-[acyl-carrier protein] => 7-methyl-3-oxo-octanoyl-ACP + acyl carrier protein + CO2 in the cytosol. 5-methyl-hexanoyl-ACPmalonyl-[acyl-carrier-protein] C-acyltransferase (decarboxylating), encoded by 242619.13.peg.2128 and 242619.13.peg.1737.
- 7-methyl-3-oxo-octanoyl-ACP + H+ + NADPH <=> 7-methyl-3-hydroxy-octanoyl-ACP + NADP+ in the cytosol. 7-methyl-3-oxo-octanoyl-ACPNADP+ oxidoreductase, encoded by 242619.13.peg.1230.
- 7-methyl-3-hydroxy-octanoyl-ACP => 7-methyl-trans-oct-2-enoyl-ACP + H2O in the cytosol. 7-methyl-3-hydroxy-octanoyl-ACP hydro-lyase, encoded by 242619.13.peg.67.
- 7-methyl-trans-oct-2-enoyl-ACP + H+ + NADPH => 7-methyl-octanoyl-ACP + NADP+ in the cytosol. 7mtoct2eACP[c][e]:nad[c]P+ oxidoreductase (A-specific), no gene assigned.
- 7-methyl-octanoyl-ACP + H+ + Malonyl-[acyl-carrier protein] => 9-methyl-3-oxo-decanoyl-ACP + acyl carrier protein + CO2 in the cytosol. 7-methyl-octanoyl-ACPmalonyl-[acyl-carrier-protein] C-acyltransferase (decarboxylating), encoded by 242619.13.peg.2128 and 242619.13.peg.1737.
- 9-methyl-3-oxo-decanoyl-ACP + H+ + NADPH <=> 9-methyl-3-hydroxy-decanoyl-ACP + NADP+ in the cytosol. 9-methyl-3-oxo-decanoyl-ACPNADP+ oxidoreductase, encoded by 242619.13.peg.1230.
- 9-methyl-3-hydroxy-decanoyl-ACP => 9-methyl-trans-dec-2-enoyl-ACP + H2O in the cytosol. 9-methyl-3-hydroxy-decanoyl-ACP hydro-lyase, encoded by 242619.13.peg.67.
- 9-methyl-trans-dec-2-enoyl-ACP + H+ + NADH => 9-methyl-decanoyl-ACP + NAD+ in the cytosol. 9-methyl-trans-dec-2-enoyl-ACPNAD+ oxidoreductase (A-specific), no gene assigned.
- 9-methyl-decanoyl-ACP + H+ + Malonyl-[acyl-carrier protein] => 11-methyl-3-oxo-dodecanoyl-ACP + acyl carrier protein + CO2 in the cytosol. 9-methyl-decanoyl-ACPmalonyl-[acyl-carrier-protein] C-acyltransferase (decarboxylating), encoded by 242619.13.peg.2128 and 242619.13.peg.1737.
- 11-methyl-3-oxo-dodecanoyl-ACP + H+ + NADPH <=> 11-methyl-3-hydroxy-dodecanoyl-ACP + NADP+ in the cytosol. 11-methyl-3-oxo-dodecanoyl-ACPNADP+ oxidoreductase, encoded by 242619.13.peg.1230.
- 11-methyl-3-hydroxy-dodecanoyl-ACP => 11-methyl-trans-dodec-2-enoyl-ACP + H2O in the cytosol. 11-methyl-3-hydroxy-dodecanoyl-ACP hydro-lyase, encoded by 242619.13.peg.67.
- 11-methyl-trans-dodec-2-enoyl-ACP + H+ + NADH => 11-methyl-dodecanoyl-ACP + NAD+ in the cytosol. 11-methyl-trans-dodec-2-enoyl-ACPNAD+ oxidoreductase (A-specific), no gene assigned.
- 11-methyl-dodecanoyl-ACP + H+ + Malonyl-[acyl-carrier protein] => 13-methyl-3-oxo-tetra-decanoyl-ACP + acyl carrier protein + CO2 in the cytosol. 11-methyl-dodecanoyl-ACPmalonyl-[acyl-carrier-protein] C-acyltransferase (decarboxylating), encoded by 242619.13.peg.2128 and 242619.13.peg.1737.
- 13-methyl-3-oxo-tetra-decanoyl-ACP + H+ + NADPH <=> 13-methyl-3-hydroxy-tetra-decanoyl-ACP + NADP+ in the cytosol. 13-methyl-3-oxo-tetra-decanoyl-ACPNADP+ oxidoreductase, encoded by 242619.13.peg.1230.
- 13-methyl-3-hydroxy-tetra-decanoyl-ACP => 13-methyl-trans-tetra-dec-2-enoyl-ACP + H2O in the cytosol. 13-methyl-3-hydroxy-tetra-decanoyl-ACP hydro-lyase, encoded by 242619.13.peg.67.
- 13-methyl-trans-tetra-dec-2-enoyl-ACP + H+ + NADH => 13-methyl-tetra-decanoyl-ACP + NAD+ in the cytosol. 13-methyl-trans-tetra-dec-2-enoyl-ACPNAD+ oxidoreductase (A-specific), no gene assigned.
- 13-methyl-tetra-decanoyl-ACP + H+ + Malonyl-[acyl-carrier protein] => 15-methyl-3-oxo-hexa-decanoyl-ACP + acyl carrier protein + CO2 in the cytosol. 13-methyl-tetra-decanoyl-ACPmalonyl-[acyl-carrier-protein] C-acyltransferase (decarboxylating), encoded by 242619.13.peg.2128 and 242619.13.peg.1737.
- 15-methyl-3-oxo-hexa-decanoyl-ACP + H+ + NADPH <=> 15-methyl-3-hydroxy-hexa-decanoyl-ACP + NADP+ in the cytosol. 15-methyl-3-oxo-hexa-decanoyl-ACPNADP+ oxidoreductase, encoded by 242619.13.peg.1230.
- 15-methyl-3-hydroxy-hexa-decanoyl-ACP => 15-methyl-trans-hexa-dec-2-enoyl-ACP + H2O in the cytosol. 15-methyl-3-hydroxy-hexa-decanoyl-ACP hydro-lyase, encoded by 242619.13.peg.67.
- 15-methyl-trans-hexa-dec-2-enoyl-ACP + H+ + NADPH => 15-methyl-hexa-decanoyl-ACP + NADP+ in the cytosol. 15mtpalm2eACP[c][e]:nad[c]P+ oxidoreductase (A-specific), no gene assigned.
- 2-methylbutanoyl-ACP,2-methylbutyryl-ACP + H+ + Malonyl-[acyl-carrier protein] => 4-methyl-3-oxo-hexanoyl-ACP + acyl carrier protein + CO2 in the cytosol. 4-methyl-3-oxo-hexanoyl-ACPmalonyl-[acyl-carrier-protein] C-acyltransferase (decarboxylating), encoded by 242619.13.peg.2128 and 242619.13.peg.1737.
- 4-methyl-3-oxo-hexanoyl-ACP + H+ + NADPH <=> 4-methyl-3-hydroxy-hexanoyl-ACP + NADP+ in the cytosol. 4-methyl-3-oxo-hexanoyl-ACPNADP+ oxidoreductase, encoded by 242619.13.peg.1230.
- 4-methyl-3-hydroxy-hexanoyl-ACP => 4-methyl-trans-hex-2-enoyl-ACP + H2O in the cytosol. 4-methyl-3-hydroxy-hexanoyl-ACP hydro-lyase, encoded by 242619.13.peg.67.
- 4-methyl-trans-hex-2-enoyl-ACP + H+ + NADH => 4-methyl-hexanoyl-ACP + NAD+ in the cytosol. 4-methyl-trans-hex-2-enoyl-ACPNAD+ oxidoreductase (A-specific), no gene assigned.
- 4-methyl-hexanoyl-ACP + H+ + Malonyl-[acyl-carrier protein] => 6-methyl-3-oxo-octanoyl-ACP + acyl carrier protein + CO2 in the cytosol. 4-methyl-hexanoyl-ACPmalonyl-[acyl-carrier-protein] C-acyltransferase (decarboxylating), encoded by 242619.13.peg.2128 and 242619.13.peg.1737.
- 6-methyl-3-oxo-octanoyl-ACP + H+ + NADPH <=> 6-methyl-3-hydroxy-octanoyl-ACP + NADP+ in the cytosol. 6-methyl-3-oxo-octanoyl-ACPNADP+ oxidoreductase, encoded by 242619.13.peg.1230.
- 6-methyl-3-hydroxy-octanoyl-ACP => 6-methyl-trans-oct-2-enoyl-ACP + H2O in the cytosol. 6-methyl-3-hydroxy-octanoyl-ACP hydro-lyase, encoded by 242619.13.peg.67.
- 6-methyl-trans-oct-2-enoyl-ACP + H+ + NADPH => 6-methyl-octanoyl-ACP + NADP+ in the cytosol. 6mtoct2eACP[c][e]:nad[c]P+ oxidoreductase (A-specific), no gene assigned.
- 6-methyl-octanoyl-ACP + H+ + Malonyl-[acyl-carrier protein] => 8-methyl-3-oxo-decanoyl-ACP + acyl carrier protein + CO2 in the cytosol. 6-methyl-octanoyl-ACPmalonyl-[acyl-carrier-protein] C-acyltransferase (decarboxylating), encoded by 242619.13.peg.2128 and 242619.13.peg.1737.
- 8-methyl-3-oxo-decanoyl-ACP + H+ + NADPH <=> 8-methyl-3-hydroxy-decanoyl-ACP + NADP+ in the cytosol. 8-methyl-3-oxo-decanoyl-ACPNADP+ oxidoreductase, encoded by 242619.13.peg.1230.
- 8-methyl-3-hydroxy-decanoyl-ACP => 8-methyl-trans-dec-2-enoyl-ACP + H2O in the cytosol. 8-methyl-3-hydroxy-decanoyl-ACP hydro-lyase, encoded by 242619.13.peg.67.
- 8-methyl-trans-dec-2-enoyl-ACP + H+ + NADPH => 8-methyl-decanoyl-ACP + NADP+ in the cytosol. 8mtdec2eACP[c][e]:nad[c]P+ oxidoreductase (A-specific), no gene assigned.
- 8-methyl-decanoyl-ACP + H+ + Malonyl-[acyl-carrier protein] => 10-methyl-3-oxo-dodecanoyl-ACP + acyl carrier protein + CO2 in the cytosol. 8-methyl-decanoyl-ACPmalonyl-[acyl-carrier-protein] C-acyltransferase (decarboxylating), encoded by 242619.13.peg.2128 and 242619.13.peg.1737.
- 10-methyl-3-oxo-dodecanoyl-ACP + H+ + NADPH <=> 10-methyl-3-hydroxy-dodecanoyl-ACP + NADP+ in the cytosol. 10-methyl-3-oxo-dodecanoyl-ACPNADP+ oxidoreductase, encoded by 242619.13.peg.1230.
- 10-methyl-3-hydroxy-dodecanoyl-ACP => 10-methyl-trans-dodec-2-enoyl-ACP + H2O in the cytosol. 10-methyl-3-hydroxy-dodecanoyl-ACP hydro-lyase, encoded by 242619.13.peg.67.
- 10-methyl-trans-dodec-2-enoyl-ACP + H+ + NADH => 10-methyl-dodecanoyl-ACP + NAD+ in the cytosol. 10-methyl-trans-dodec-2-enoyl-ACPNAD+ oxidoreductase (A-specific), no gene assigned.
- 10-methyl-dodecanoyl-ACP + H+ + Malonyl-[acyl-carrier protein] => 12-methyl-3-oxo-tetra-decanoyl-ACP + acyl carrier protein + CO2 in the cytosol. 10-methyl-dodecanoyl-ACPmalonyl-[acyl-carrier-protein] C-acyltransferase (decarboxylating), encoded by 242619.13.peg.2128 and 242619.13.peg.1737.
- 12-methyl-3-oxo-tetra-decanoyl-ACP + H+ + NADPH <=> 12-methyl-3-hydroxy-tetra-decanoyl-ACP + NADP+ in the cytosol. 12-methyl-3-oxo-tetra-decanoyl-ACPNADP+ oxidoreductase, encoded by 242619.13.peg.1230.
- 12-methyl-3-hydroxy-tetra-decanoyl-ACP => 12-methyl-trans-tetra-dec-2-enoyl-ACP + H2O in the cytosol. 12-methyl-3-hydroxy-tetra-decanoyl-ACP hydro-lyase, encoded by 242619.13.peg.67.
- 12-methyl-trans-tetra-dec-2-enoyl-ACP + H+ + NADH => 12-methyl-tetra-decanoyl-ACP + NAD+ in the cytosol. 12-methyl-trans-tetra-dec-2-enoyl-ACPNAD+ oxidoreductase (A-specific), no gene assigned.
- 12-methyl-tetra-decanoyl-ACP + H+ + Malonyl-[acyl-carrier protein] => 14-methyl-3-oxo-hexa-decanoyl-ACP + acyl carrier protein + CO2 in the cytosol. 12-methyl-tetra-decanoyl-ACPmalonyl-[acyl-carrier-protein] C-acyltransferase (decarboxylating), encoded by 242619.13.peg.2128 and 242619.13.peg.1737.
- 14-methyl-3-oxo-hexa-decanoyl-ACP + H+ + NADPH <=> 14-methyl-3-hydroxy-hexa-decanoyl-ACP + NADP+ in the cytosol. 14-methyl-3-oxo-hexa-decanoyl-ACPNADP+ oxidoreductase, encoded by 242619.13.peg.1230.
- 14-methyl-3-hydroxy-hexa-decanoyl-ACP => 14-methyl-trans-hexa-dec-2-enoyl-ACP + H2O in the cytosol. 14-methyl-3-hydroxy-hexa-decanoyl-ACP hydro-lyase, encoded by 242619.13.peg.67.
- 14-methyl-trans-hexa-dec-2-enoyl-ACP + H+ + NADPH => 14-methyl-hexa-decanoyl-ACP + NADP+ in the cytosol. 14mtpalm2eACP[c][e]:nad[c]P+ oxidoreductase (A-specific), no gene assigned.
- 4-methyl-pentanoyl-ACP + H+ + Malonyl-[acyl-carrier protein] => 6-methyl-3-oxo-heptanoyl-ACP + acyl carrier protein + CO2 in the cytosol. 4-methyl-pentanoyl-ACPmalonyl-[acyl-carrier-protein] C-acyltransferase (decarboxylating), encoded by 242619.13.peg.2128 and 242619.13.peg.1737.
- 6-methyl-3-oxo-heptanoyl-ACP + H+ + NADPH <=> 6-methyl-3-hydroxy-heptanoyl-ACP + NADP+ in the cytosol. 6-methyl-3-oxo-heptanoyl-ACPNADP+ oxidoreductase, encoded by 242619.13.peg.1230.
- 6-methyl-3-hydroxy-heptanoyl-ACP => 6-methyl-trans-hept-2-enoyl-ACP + H2O in the cytosol. 6-methyl-3-hydroxy-heptanoyl-ACP hydro-lyase, encoded by 242619.13.peg.67.
- 6-methyl-heptanoyl-ACP + H+ + Malonyl-[acyl-carrier protein] => 8-methyl-3-oxo-nonanoyl-ACP + acyl carrier protein + CO2 in the cytosol. 6-methyl-heptanoyl-ACPmalonyl-[acyl-carrier-protein] C-acyltransferase (decarboxylating), encoded by 242619.13.peg.2128 and 242619.13.peg.1737.
- 8-methyl-3-oxo-nonanoyl-ACP + H+ + NADPH <=> 8-methyl-3-hydroxy-nonanoyl-ACP + NADP+ in the cytosol. 8-methyl-3-oxo-nonanoyl-ACPNADP+ oxidoreductase, encoded by 242619.13.peg.1230.
- 8-methyl-3-hydroxy-nonanoyl-ACP => 8-methyl-trans-non-2-enoyl-ACP + H2O in the cytosol. 8-methyl-3-hydroxy-nonanoyl-ACP hydro-lyase, encoded by 242619.13.peg.67.
- 8-methyl-nonanoyl-ACP + H+ + Malonyl-[acyl-carrier protein] => 10-methyl-3-oxo-undecanoyl-ACP + acyl carrier protein + CO2 in the cytosol. 8-methyl-nonanoyl-ACPmalonyl-[acyl-carrier-protein] C-acyltransferase (decarboxylating), encoded by 242619.13.peg.2128 and 242619.13.peg.1737.
- 10-methyl-3-oxo-undecanoyl-ACP + H+ + NADPH <=> 10-methyl-3-hydroxy-undecanoyl-ACP + NADP+ in the cytosol. 10-methyl-3-oxo-undecanoyl-ACPNADP+ oxidoreductase, encoded by 242619.13.peg.1230.
- 10-methyl-3-hydroxy-undecanoyl-ACP => 10-methyl-trans-undec-2-enoyl-ACP + H2O in the cytosol. 10-methyl-3-hydroxy-undecanoyl-ACP hydro-lyase, encoded by 242619.13.peg.67.
- (R)-3-hydroxybutanoyl-CoA(4-) <=> crotonoyl-CoA(4-) + H2O in the cytosol. 3-hydroxyacyl-CoA ((R)-3-hydroxybutanoyl-CoA), encoded by 242619.13.peg.1062.
- 2-methylcrotonoyl-CoA(4-) + H2O <=> (2S,3S)-3-hydroxy-2-methylbutanoyl-CoA(4-) in the cytosol. 2-Methylprop-2-enoyl-CoA (2-Methylbut-2-enoyl-CoA), no gene assigned.
- (2S,3S)-3-hydroxy-2-methylbutanoyl-CoA(4-) + NAD+ <=> 2-methylacetoacetyl-CoA(4-) + H+ + NADH in the cytosol. 3-hydroxyacyl-CoA dehydrogenase (2-Methylacetoacetyl-CoA) (EC 1.1.1.178, 1.1.1.35), encoded by 242619.13.peg.1063.
- ATP + CoA + tetradecanoate (n-C14:0) <=> AMP + Diphosphate + Tetradecanoyl-CoA (n-C14:0CoA) in the cytosol. fatty-acid--CoA ligase (tetradecanoate), encoded by 242619.13.peg.1136 or 242619.13.peg.1801.
- ATP + CoA + Hexadecanoate (n-C16:0) <=> AMP + Palmitoyl-CoA (n-C16:0CoA) + Diphosphate in the cytosol. fatty-acid--CoA ligase (hexadecanoate) (EC 6.2.1.3), encoded by 242619.13.peg.1136 or 242619.13.peg.1801.
- ATP + CoA + Hexadecenoate (n-C16:1) <=> AMP + Hexadecenoyl-CoA (n-C16:1CoA) + Diphosphate in the cytosol. Fatty-Acid- Coenzyme A Ligase (Hexadecenoate), encoded by 242619.13.peg.1136 or 242619.13.peg.1801.
- ATP + CoA + octadecanoate (n-C18:0) <=> AMP + Diphosphate + Stearoyl-CoA (n-C18:0CoA) in the cytosol. fatty-acid--CoA ligase (octadecanoate) (EC 6.2.1.3), encoded by 242619.13.peg.1136 or 242619.13.peg.1801.
- ATP + CoA + octadecenoate (n-C18:1) <=> AMP + Octadecenoyl-CoA (n-C18:1CoA) + Diphosphate in the cytosol. fatty-acid--CoA ligase (octadecenoate), encoded by 242619.13.peg.1136 or 242619.13.peg.1801.
- ATP + CoA + Fatty acid (Anteiso-C15:0) <=> fa4coa,Anteiso-C15:0 CoA Anteisopentadecanoyl-CoA + AMP + Diphosphate in the cytosol. fatty-acid--CoA ligase (ANTEISO15), encoded by 242619.13.peg.1136 or 242619.13.peg.1801.
- ATP + CoA + Fatty acid (Anteiso-C17:0) <=> fa12coa,Anteiso-C17:0 CoA Anteisoheptadecanoyl-CoA + AMP + Diphosphate in the cytosol. fatty-acid--CoA ligase (ANTEISO17), encoded by 242619.13.peg.1136 or 242619.13.peg.1801.
- ATP + CoA + Fatty acid (Iso-C14:0) <=> AMP + fa1coa,Iso-C14:0 CoA Isotetradecanoyl-CoA + Diphosphate in the cytosol. fatty-acid--CoA ligase (ISO14), encoded by 242619.13.peg.1136 or 242619.13.peg.1801.
- ATP + CoA + Fatty acid (Iso-C15:0) <=> AMP + fa3coa,Iso-C15:0 CoA Isopentadecanoyl-CoA + Diphosphate in the cytosol. fatty-acid--CoA ligase (ISO15), encoded by 242619.13.peg.1136 or 242619.13.peg.1801.
- ATP + CoA + Fatty acid (iso-C16:0) <=> AMP + fa6coa,Iso-C16:0 CoA Isohexadecanoyl-CoA + Diphosphate in the cytosol. fatty-acid--CoA ligase (ISO16), encoded by 242619.13.peg.1136 or 242619.13.peg.1801.
- ATP + CoA + Fatty acid (Iso-C17:0) <=> AMP + fa11coa, Iso-C17:0 CoA Isoheptadecanoyl-CoA + Diphosphate in the cytosol. fatty-acid--CoA ligase (ISO17), encoded by 242619.13.peg.1136 or 242619.13.peg.1801.
- Acetoacetyl-CoA + H+ + NADH <=> (S)-3-hydroxybutanoyl-CoA(4-) + NAD+ in the cytosol. 3-hydroxyacyl-CoA dehydrogenase (acetoacetyl-CoA) (EC 1.1.1.35), encoded by 242619.13.peg.1063.
- 3-Oxohexanoyl-CoA + H+ + NADH <=> (S)-3-Hydroxyhexanoyl-CoA + NAD+ in the cytosol. 3-hydroxyacyl-CoA dehydrogenase (3-oxohexanoyl-CoA) (EC 1.1.1.211, 1.1.1.35), encoded by 242619.13.peg.1063.
- 3-Oxooctanoyl-CoA + H+ + NADH <=> (S)-3-Hydroxyoctanoyl-CoA + NAD+ in the cytosol. 3-hydroxyacyl-CoA dehydrogenase (3-oxooctanoyl-CoA) (EC 1.1.1.211, 1.1.1.35), encoded by 242619.13.peg.1063.
- 3-Oxodecanoyl-CoA + H+ + NADH <=> (S)-3-Hydroxydecanoyl-CoA + NAD+ in the cytosol. 3-hydroxyacyl-CoA dehydrogenase (3-oxodecanoyl-CoA) (EC 1.1.1.211, 1.1.1.35), encoded by 242619.13.peg.1063.
- 3-Oxododecanoyl-CoA + H+ + NADH <=> (S)-3-Hydroxydodecanoyl-CoA + NAD+ in the cytosol. 3-hydroxyacyl-CoA dehydrogenase (3-oxododecanoyl-CoA) (EC 1.1.1.211, 1.1.1.35), encoded by 242619.13.peg.1063.
- 3-Oxotetradecanoyl-CoA + H+ + NADH <=> (S)-3-Hydroxytetradecanoyl-CoA + NAD+ in the cytosol. 3-hydroxyacyl-CoA dehydrogenase (3-oxotetradecanoyl-CoA) (EC 1.1.1.211, 1.1.1.35), encoded by 242619.13.peg.1063.
- 3-oxopalmitoyl-CoA(4-) + H+ + NADH <=> (S)-3-Hydroxyhexadecanoyl-CoA + NAD+ in the cytosol. 3-hydroxyacyl-CoA dehydrogenase (3-oxohexadecanoyl-CoA) (EC 1.1.1.211, 1.1.1.35), encoded by 242619.13.peg.1063.
- (3S)-3-Hydroxyadipyl-CoA + NAD+ => H+ + NADH + 3-Oxoadipyl-CoA in the cytosol. 3-hydroxyadipyl-CoA dehydrogenase (NADH) (EC 1.1.1.157, 1.1.1.35), encoded by 242619.13.peg.1063.
- Acetyl-ACP + H+ + Malonyl-[acyl-carrier protein] => acyl carrier protein + Acetoacetyl-ACP + CO2 in the cytosol. beta-ketoacyl-ACP synthase (EC 2.3.1.-, 2.3.1.179, 2.3.1.180), encoded by 242619.13.peg.2128 and 242619.13.peg.1737.
- Acetoacetyl-ACP + H+ + NADPH <=> (3R)-3-Hydroxyacyl-[acyl-carrier protein] + NADP+ in the cytosol. 3-oxoacyl-[acyl-carrier-protein] reductase (n-C4:0) (EC 1.1.1.100), encoded by 242619.13.peg.1230.
- (3R)-3-Hydroxyacyl-[acyl-carrier protein] => But-2-enoyl-[acyl-carrier protein] + H2O in the cytosol. 3-hydroxyacyl-[acyl-carrier-protein] dehydratase (n-C4:0) (EC 4.2.1.58), encoded by 242619.13.peg.67.
- But-2-enoyl-[acyl-carrier protein] + H+ + NADH => Butyryl-ACP (n-C4:0ACP) + NAD+ in the cytosol. enoyl-[acyl-carrier-protein] reductase (NADH) (n-C4:0) (EC 2.3.1.-), no gene assigned.
- Butyryl-ACP (n-C4:0ACP) + H+ + Malonyl-[acyl-carrier protein] => 3-Oxohexanoyl-[acyl-carrier protein] + acyl carrier protein + CO2 in the cytosol. 3-oxoacyl-[acyl-carrier-protein] synthase (n-C6:0) (EC 2.3.1.86), encoded by 242619.13.peg.2128 and 242619.13.peg.1737.
- 3-Oxohexanoyl-[acyl-carrier protein] + H+ + NADPH <=> (R)-3-Hydroxyhexanoyl-[acyl-carrier protein] + NADP+ in the cytosol. 3-oxoacyl-[acyl-carrier-protein] reductase (n-C6:0) (EC 1.1.1.100, 2.3.1.-, 2.3.1.85), encoded by 242619.13.peg.1230.
- (R)-3-Hydroxyhexanoyl-[acyl-carrier protein] => H2O + trans-Hex-2-enoyl-[acyl-carrier protein] in the cytosol. 3-hydroxyacyl-[acyl-carrier-protein] dehydratase (n-C6:0) (EC 2.3.1.-, 2.3.1.85, 2.3.1.86), encoded by 242619.13.peg.67.
- H+ + NADH + trans-Hex-2-enoyl-[acyl-carrier protein] => Hexanoyl-ACP (n-C6:0ACP) + NAD+ in the cytosol. enoyl-[acyl-carrier-protein] reductase (NADH) (n-C6:0) (EC 2.3.1.-), no gene assigned.
- H+ + Hexanoyl-ACP (n-C6:0ACP) + Malonyl-[acyl-carrier protein] => 3-Oxooctanoyl-[acyl-carrier protein] + acyl carrier protein + CO2 in the cytosol. 3-oxoacyl-[acyl-carrier-protein] synthase (n-C8:0) (EC 2.3.1.86), encoded by 242619.13.peg.2128 and 242619.13.peg.1737.
- 3-Oxooctanoyl-[acyl-carrier protein] + H+ + NADPH <=> (R)-3-Hydroxyoctanoyl-[acyl-carrier protein] + NADP+ in the cytosol. 3-oxoacyl-[acyl-carrier-protein] reductase (n-C8:0) (EC 1.1.1.100, 2.3.1.-, 2.3.1.85), encoded by 242619.13.peg.1230.
- (R)-3-Hydroxyoctanoyl-[acyl-carrier protein] => H2O + trans-Oct-2-enoyl-[acyl-carrier protein] in the cytosol. 3-hydroxyacyl-[acyl-carrier-protein] dehydratase (n-C8:0) (EC 2.3.1.-, 2.3.1.85, 2.3.1.86), encoded by 242619.13.peg.67.
- H+ + NADH + trans-Oct-2-enoyl-[acyl-carrier protein] => NAD+ + Octanoyl-ACP (n-C8:0ACP) in the cytosol. enoyl-[acyl-carrier-protein] reductase (NADH) (n-C8:0) (EC 2.3.1.-), no gene assigned.
- H+ + Malonyl-[acyl-carrier protein] + Octanoyl-ACP (n-C8:0ACP) => 3-Oxodecanoyl-[acyl-carrier protein] + acyl carrier protein + CO2 in the cytosol. 3-oxoacyl-[acyl-carrier-protein] synthase (n-C10:0) (EC 2.3.1.86), encoded by 242619.13.peg.2128 and 242619.13.peg.1737.
- 3-Oxodecanoyl-[acyl-carrier protein] + H+ + NADPH <=> (R)-3-Hydroxydecanoyl-[acyl-carrier protein] + NADP+ in the cytosol. 3-oxoacyl-[acyl-carrier-protein] reductase (n-C10:0) (EC 1.1.1.100, 2.3.1.-, 2.3.1.85), encoded by 242619.13.peg.1230.
- (R)-3-Hydroxydecanoyl-[acyl-carrier protein] => H2O + trans-Dec-2-enoyl-[acyl-carrier protein] in the cytosol. 3-hydroxyacyl-[acyl-carrier-protein] dehydratase (n-C10:0) (EC 2.3.1.-, 2.3.1.85, 2.3.1.86), encoded by 242619.13.peg.67.
- H+ + NADH + trans-Dec-2-enoyl-[acyl-carrier protein] => Decanoyl-ACP (n-C10:0ACP) + NAD+ in the cytosol. enoyl-[acyl-carrier-protein] reductase (NADH) (n-C10:0) (EC 2.3.1.-), no gene assigned.
- Decanoyl-ACP (n-C10:0ACP) + H+ + Malonyl-[acyl-carrier protein] => 3-Oxododecanoyl-[acyl-carrier protein] + acyl carrier protein + CO2 in the cytosol. 3-oxoacyl-[acyl-carrier-protein] synthase (n-C12:0) (EC 2.3.1.86), encoded by 242619.13.peg.2128 and 242619.13.peg.1737.
- 3-Oxododecanoyl-[acyl-carrier protein] + H+ + NADPH <=> (R)-3-Hydroxydodecanoyl-[acyl-carrier protein] + NADP+ in the cytosol. 3-oxoacyl-[acyl-carrier-protein] reductase (n-C12:0) (EC 1.1.1.100, 2.3.1.-, 2.3.1.85), encoded by 242619.13.peg.1230.
- (R)-3-Hydroxydodecanoyl-[acyl-carrier protein] => H2O + trans-Dodec-2-enoyl-[acyl-carrier protein] in the cytosol. 3-hydroxyacyl-[acyl-carrier-protein] dehydratase (n-C12:0) (EC 2.3.1.-, 2.3.1.85, 2.3.1.86), encoded by 242619.13.peg.67.
- H+ + NADH + trans-Dodec-2-enoyl-[acyl-carrier protein] => Dodecanoyl-ACP (n-C12:0ACP) + NAD+ in the cytosol. enoyl-[acyl-carrier-protein] reductase (NADH) (n-C12:0) (EC 2.3.1.-), no gene assigned.